Purine and Pyrimidine Biosynthesis in Escherichia coli (genome 562.13754)
Subsystem of BiGGr 562_13754, a genome-scale metabolic model of Escherichia coli (genome 562.13754). It holds 26 reactions and 21 genes.
The model file names no subsystems; reactions are grouped by the subsystem or pathway that their identifiers have in BiGG, VMH, KEGG or MetaCyc, so a group may be only a fragment of its pathway.

reaction | equation | compartment | EC | gene rule | PMID
DHORTS: dihydroorotase | (S)-dihydroorotate + water <-> N-carbamoyl-L-aspartate(2-) + hydron | cytosol | 3.5.2.3 | FLPILCDE_01467 | -
OMPDC: orotidine-5'-phosphate decarboxylase | hydron + orotidine 5'-phosphate(3-) -> carbon dioxide + uridine 5'-monophosphate(2-) | cytosol | 4.1.1.23 | FLPILCDE_01681 | -
GMPR: GMP reductase | guanosine 5'-monophosphate(2-) + 2 hydron + NADPH(4-) -> IMP(2-) + NADP(3-) + ammonium | cytosol | 1.7.1.7 | FLPILCDE_00458 | -
IMPC: IMP cyclohydrolase | water + IMP(2-) <-> 5-formamido-1-(5-phospho-D-ribosyl)imidazole-4-carboxamide(2-) | cytosol | 2.1.2.3, 3.5.4.10 | FLPILCDE_04411 | -
AICART: phosphoribosylaminoimidazolecarboxamide formyltransferase | (6R)-10-formyltetrahydrofolate(2-) + 5-amino-1-(5-phospho-D-ribosyl)imidazole-4-carboxamide(2-) <-> 5-formamido-1-(5-phospho-D-ribosyl)imidazole-4-carboxamide(2-) + (6S)-5,6,7,8-tetrahydrofolate(2-) | cytosol | 2.1.2.3 | FLPILCDE_04411 | -
GARFT: phosphoribosylglycinamide formyltransferase | (6R)-10-formyltetrahydrofolate(2-) + N(1)-(5-phospho-beta-D-ribosyl)glycinamide(1-) <-> N(2)-formyl-N(1)-(5-phospho-beta-D-ribosyl)glycinamide(2-) + hydron + (6S)-5,6,7,8-tetrahydrofolate(2-) | cytosol | 2.1.2.2 | FLPILCDE_02904 | -
PRFGS: phosphoribosylformylglycinamidine synthase | ATP(4-) + N(2)-formyl-N(1)-(5-phospho-beta-D-ribosyl)glycinamide(2-) + L-glutamine + water -> ADP(3-) + 2-formamido-N(1)-(5-O-phosphonato-beta-D-ribosyl)acetamidine + L-glutamate(1-) + hydron + hydrogenphosphate | cytosol | 6.3.5.3 | FLPILCDE_02962 | -
PRAGSr: phosphoribosylglycinamide synthase | ATP(4-) + glycine + 5-phospho-beta-D-ribosylaminium(1-) <-> ADP(3-) + N(1)-(5-phospho-beta-D-ribosyl)glycinamide(1-) + hydron + hydrogenphosphate | cytosol | 6.3.4.13 | FLPILCDE_04410 | -
GART: GAR transformylase-T | ATP(4-) + formate + N(1)-(5-phospho-beta-D-ribosyl)glycinamide(1-) -> ADP(3-) + N(2)-formyl-N(1)-(5-phospho-beta-D-ribosyl)glycinamide(2-) + hydron + hydrogenphosphate | cytosol | 2.1.2, 2.1.2.- | FLPILCDE_02247 | -
IMPD: IMP dehydrogenase | water + IMP(2-) + NAD(1-) -> hydron + NADH(2-) + 5'-xanthylate(2-) | cytosol | 1.1.1.205 | FLPILCDE_02913 | -
GMPS2: GMP synthase | ATP(4-) + L-glutamine + water + 5'-xanthylate(2-) -> adenosine 5'-monophosphate(2-) + L-glutamate(1-) + guanosine 5'-monophosphate(2-) + 2 hydron + diphosphate(3-) | cytosol | 6.3.5.2 | FLPILCDE_02912 | -
ADSL1r: adenylsuccinate lyase | N(6)-(1,2-dicarboxylatoethyl)-AMP(4-) <-> adenosine 5'-monophosphate(2-) + fumarate(2-) | cytosol | 4.3.2.2 | FLPILCDE_01535 | -
ADSL2r: adenylosuccinate lyase | SAICAR(4-) <-> 5-amino-1-(5-phospho-D-ribosyl)imidazole-4-carboxamide(2-) + fumarate(2-) | cytosol | 4.3.2.2 | FLPILCDE_01535 | -
DHORDfum: Fumarate dependent DHORD | (S)-dihydroorotate + fumarate(2-) -> orotate + succinate(2-) | cytosol | 1.3.98.1 | - | -
ORPT: orotate phosphoribosyltransferase | orotidine 5'-phosphate(3-) + diphosphate(3-) <-> orotate + 5-O-phosphonato-alpha-D-ribofuranosyl diphosphate(5-) | cytosol | 2.4.2.10 | FLPILCDE_04047 | -
GLUPRT: glutamine phosphoribosyldiphosphate amidotransferase | L-glutamine + water + 5-O-phosphonato-alpha-D-ribofuranosyl diphosphate(5-) -> L-glutamate(1-) + diphosphate(3-) + 5-phospho-beta-D-ribosylaminium(1-) | cytosol | 2.4.2.14 | FLPILCDE_02740 | -
GMPS: GMP synthase | ATP(4-) + ammonium + 5'-xanthylate(2-) -> adenosine 5'-monophosphate(2-) + guanosine 5'-monophosphate(2-) + 2 hydron + diphosphate(3-) | cytosol | 6.3.5.2 | FLPILCDE_02912 | -
ADSS: adenylosuccinate synthase | L-aspartate(1-) + GTP(4-) + IMP(2-) -> N(6)-(1,2-dicarboxylatoethyl)-AMP(4-) + GDP(3-) + 2 hydron + hydrogenphosphate | cytosol | 6.3.4.4 | FLPILCDE_00179 | -
DHORD5: dihydroorotic acid (menaquinone-8) | (S)-dihydroorotate + menaquinone-8 -> menaquinol-8 + orotate | cytosol | - | FLPILCDE_01353 | -
AIRC3: phosphoribosylaminoimidazole carboxylase (mutase rxn) | 5-amino-1-(5-phosphonato-D-ribosyl)imidazole-4-carboxylate <-> 5-carboxylatoamino-1-(5-O-phosphonato-D-ribosyl)imidazole(3-) | cytosol | 5.4.99.18 | FLPILCDE_00869 | -
DHORD2: dihydoorotic acid dehydrogenase (quinone8) | (S)-dihydroorotate + ubiquinone-8 -> orotate + ubiquinol-8 | cytosol | - | FLPILCDE_01353 | -
CTPS2: CTP synthase (glutamine) | ATP(4-) + L-glutamine + water + UTP(4-) -> ADP(3-) + CTP(4-) + L-glutamate(1-) + 2 hydron + hydrogenphosphate | cytosol | 6.3.4.2 | FLPILCDE_03156 | -
PRASCSi: phosphoribosylaminoimidazolesuccinocarboxamide synthase | 5-amino-1-(5-phosphonato-D-ribosyl)imidazole-4-carboxylate + L-aspartate(1-) + ATP(4-) -> SAICAR(4-) + ADP(3-) + hydron + hydrogenphosphate | cytosol | 6.3.2.6 | FLPILCDE_02879 | -
YUMPS: yUMP synthetase | D-ribofuranose 5-phosphate(2-) + uracil <-> water + pseudouridine 5'-phosphate(2-) | cytosol | - | FLPILCDE_02587 | -
PSURIK: pseudouridine kinase | ATP(4-) + pseudouridine -> ADP(3-) + hydron + pseudouridine 5'-phosphate(2-) | cytosol | - | FLPILCDE_02588 | -
PNSPA: Purine Nucleoside Phorphoramidase | N(epsilon)-(5'-guanylyl)-N(alpha)-acetyl-L-lysine methyl ester(1-) + water -> guanosine 5'-monophosphate(2-) + N(alpha)-acetyl-L-lysine methyl ester(1+) | cytosol | - | FLPILCDE_01507 | -

Genes: FLPILCDE_01467, FLPILCDE_01681, FLPILCDE_01353, FLPILCDE_04047, FLPILCDE_04411, FLPILCDE_02913, FLPILCDE_00869, FLPILCDE_01535, FLPILCDE_03156, FLPILCDE_00179, FLPILCDE_02912, FLPILCDE_02247, FLPILCDE_02740, FLPILCDE_00458, FLPILCDE_02904, FLPILCDE_04410, FLPILCDE_02962, FLPILCDE_02879, FLPILCDE_02587, FLPILCDE_02588, FLPILCDE_01507